Cardiolipin Biosynthesis CL(10:0/14:0/24:1(9Z)/24:1(9Z)) (SMP0003472, PW004270)

Organism: Saccharomyces cerevisiae
Category: Metabolite Pathway / Metabolic

Description:
The biosynthesis of cardiolipin (CL) begins in the endoplasmic reticulum. Glycerone phosphate interacts with an NADPH resulting in the release of NADP and glycerol 3-phosphate. Glycerol 3-phosphate reacts with glycerol-3-phosphate O-acyltransferase resulting in the release of 1-acyl-sn-glycerol 3-phosphate (lysophosphatidic acid or LysoPA). The resulting compound reacts with an acyl-CoA via lysophosphatidate acyltransferase, resulting in the release of a phosphatidic acid (PA or 1,2-diacyl-sn-glycerol 3-phosphate). Phosphatidic acid is transported to the mitochondrial outer membrane. Once in, it gets transported into the mitochondrial inner membrane. The phosphatidic acid reacts with cytidine triphosphate through a phosphatidate cytidyltransferase resulting in the release of a CDP-diacylglycerol (CDP-DG). The resulting compound reacts with a glycerol 3-phosphate through a CDP-diacylglycerol-glycerol-3-phosphate 3-phosphatidyltransferase resulting in the release of cytidine monophosphate and phosphatidylglycerophosphate (PGP). PGP reacts with phosphatidylglycerophosphatase GEP4 resulting in the release of phosphatidylglycerol (PG). PG reacts with a CDP-DG through a cardiolipin synthase resulting in the release of CL and cytidine monophosphate. Cardiolipin remodelling begins with the removal of an acyl chain to form 1-monolysocardiolipin (1-MLCL) via the lipase Cld1p. This is followed by the enzyme Taz1p transferring an acyl chain from a phospholipid (e.g. phosphatidylcholine) to reform cardiolipin.

Reactions and transport:
1. Hydrogen Ion + Glycerone phosphate + NADPH => NADP + Glycerol 3-phosphate
2. (2E)-Hexadecenoyl-CoA + Glycerol 3-phosphate => Coenzyme A + 1-palmitoylglycerol 3-phosphate; catalysed by Glycerol-3-phosphate O-acyltransferase (GPT2, SCT1)
3. Palmityl-CoA + 1-palmitoylglycerol 3-phosphate => Coenzyme A + PA(10:0/14:0); catalysed by oleoyl-CoA: lysophosphatidate acyltransferase (LOA1, ALE1, TGL4, SLC1, TGL5)
4. Transport: PA(10:0/14:0) [Mitochondrial Outer Membrane] => PA(10:0/14:0) [Inner Membrane]; transporter: Ups1/Mdm35p heterodimer (UPS1, MDM35)
5. Transport: PA(10:0/14:0) [Endoplasmic Reticulum] => PA(10:0/14:0) [Mitochondrial Outer Membrane]; transporter: ERMES COMPLEX (MMM1, MDM12, MDM10, MDM34)
6. PA(10:0/14:0) + Cytidine triphosphate + Hydrogen Ion => CDP-DG(10:0/14:0) + Pyrophosphate; catalysed by Phosphatidate cytidylyltransferase (CDS1, TAM41); EC 2.7.7.41
7. CDP-DG(10:0/14:0) + Glycerol 3-phosphate => Cytidine monophosphate + PGP(16:0/16:0) + Hydrogen Ion; catalysed by CDP-diacylglycerol--glycerol-3-phosphate 3-phosphatidyltransferase (PGS1); EC 2.7.8.5
8. Water + PGP(16:0/16:0) => PG(16:0/16:0) + Phosphate; catalysed by Phosphatidylglycerophosphatase GEP4, mitochondrial (GEP4); EC 3.1.3.27
9. CDP-DG(24:1(9Z)/24:1(9Z)) + PG(16:0/16:0) => Cytidine monophosphate + CL(10:0/14:0/24:1(9Z)/24:1(9Z)) + Hydrogen Ion; catalysed by Cardiolipin synthase (CMP-forming) (CRD1); EC 2.7.8.41
10. CL(10:0/14:0/24:1(9Z)/24:1(9Z)) => CL(10:0/14:0/24:1(9Z)/24:1(9Z)) (the change is not specified)
11. CL(10:0/14:0/24:1(9Z)/24:1(9Z)) => 1-MLCL(0:0/16:0/16:0/16:0); catalysed by lipase Cldp1 (CENPK1137D_3078)
12. 1-MLCL(0:0/16:0/16:0/16:0) => 2-MLCL(16:0/16:0/16:0/0:0)
13. 2-MLCL(16:0/16:0/16:0/0:0) => 2-MLCL(16:0/16:0/16:0/0:0) (the change is not specified)
14. 2-MLCL(16:0/16:0/16:0/0:0) => CL(10:0/14:0/24:1(9Z)/24:1(9Z)); catalysed by transacylase Taz1p (CENPK1137D_1833)

Proteins:
Glycerol-3-phosphate O-acyltransferase 2 (GPT2, P36148); Glycerol-3-phosphate O-acyltransferase 1 (SCT1, P32784); acyl-CoA:lyso-phospholipid acyltransferase (ALE1, Q08548); Probable 1-acyl-sn-glycerol-3-phosphate acyltransferase (SLC1, P33333); Lipase 4 (TGL4, P36165); Lysophosphatidic acid:oleoyl-CoA acyltransferase 1 (LOA1, Q06508); Lipase 5 (TGL5, Q12043); CDP-diacylglycerol--glycerol-3-phosphate 3-phosphatidyltransferase (PGS1, P25578); Phosphatidate cytidylyltransferase, mitochondrial (TAM41, P53230); Phosphatidylglycerophosphatase GEP4, mitochondrial (GEP4, P38812); Protein UPS1, mitochondrial (UPS1, Q05776); Mitochondrial distribution and morphology protein 34 (MDM34, P53083); Phosphatidate cytidylyltransferase (CDS1, P38221); Mitochondrial distribution and morphology protein 35 (MDM35, O60200); Maintenance of mitochondrial morphology protein 1 (MMM1, P41800); Mitochondrial distribution and morphology protein 10 (MDM10, P18409); Mitochondrial distribution and morphology protein 12 (MDM12, Q92328); Cardiolipin synthase (CMP-forming) (CRD1, Q07560); lipase Cldp1 (CENPK1137D_3078, N1P9W4); transacylase Taz1p (CENPK1137D_1833, N1NWI7)

Metabolites:
(2E)-Hexadecenoyl-CoA; 1-MLCL(0:0/16:0/16:0/16:0); 1-palmitoylglycerol 3-phosphate; 2-MLCL(16:0/16:0/16:0/0:0); CDP-DG(10:0/14:0); CDP-DG(24:1(9Z)/24:1(9Z)); CL(10:0/14:0/24:1(9Z)/24:1(9Z)); Coenzyme A; Cytidine monophosphate; Cytidine triphosphate; Glycerol 3-phosphate; Glycerone phosphate; Hydrogen Ion; NADP; NADPH; PA(10:0/14:0); PG(16:0/16:0); PGP(16:0/16:0); Palmityl-CoA; Phosphate; Pyrophosphate; Water

References:
PMID 8196651, PMID 7961476, PMID 15210723, PMID 7476212, PMID 8789261, PMID 9169874, PMID 11544256, PMID 8196765, PMID 24374639, PMID 7608137, PMID 1332308, PMID 8972579, PMID 8203164